Squalene and cholesterol synthesis in Escherichia coli KTE18
Subsystem of AGORA2 Escherichia coli KTE18, a genome-scale metabolic model of Escherichia coli KTE18, version 2.01. It holds 4 reactions and 8 genes.

- (R)-5-Diphosphomevalonate + ATP → ADP + CO2 + Isopentenyl diphosphate + phosphate in the cytosol. Diphosphomevalonate Decarboxylase, Cytosol, encoded by WP_000137657.1. MetaNetX MNXR68753.
- Isopentenyl diphosphate ⇌ Dimethylallyl diphosphate in the cytosol. Isopentenyl-Diphosphate D-Isomerase (EC 5.3.3.2), encoded by WP_001192798.1 or WE3_RS06235. Rhea 23287; KEGG R01123; MetaNetX MNXR100796.
- Farnesyl diphosphate ⇌ alpha-Farnesene + Diphosphate in the cytosol. (2E,6E)-farnesyl-diphosphate diphosphate-lyase(alpha-farnesene-forming), encoded by WE3_RS09025 or WP_001311967.1.
- ATP + (R)-mevalonate → (R)-5-phosphonatomevalonate(3-) + ADP + H+ in the cytosol. Mevalonate Kinase (ATP) Cytosol, encoded by WE3_RS06870 or WP_000559082.1 or WP_001219313.1. MetaNetX MNXR3507.